# Cardiolipin Biosynthesis CL(18:0/18:0/18:1(9Z)/18:2(9Z,12Z)) (SMP0093514, PW094535)

Organism: Rattus norvegicus
Category: Metabolic

## Summary
Cardiolipin (CL) is an important component of the inner mitochondrial membrane where it constitutes about 20% of the total lipid composition. It is essential for the optimal function of numerous enzymes that are involved in mitochondrial energy metabolism (Wikipedia). Cardiolipin biosynthesis occurs mainly in the mitochondria, but there also exists an alternative synthesis route for CDP-diacylglycerol that takes place in the endoplasmic reticulum. This second route may supplement this pathway. All membrane-localized enzymes are coloured dark green in the image. First, dihydroxyacetone phosphate (or glycerone phosphate) from glycolysis is used by the cytosolic enzyme glycerol-3-phosphate dehydrogenase [NAD(+)] to synthesize sn-glycerol 3-phosphate. Second, the mitochondrial outer membrane enzyme glycerol-3-phosphate acyltransferase esterifies an acyl-group to the sn-1 position of sn-glycerol 3-phosphate to form 1-acyl-sn-glycerol 3-phosphate (lysophosphatidic acid or LPA). Third, the enzyme 1-acyl-sn-glycerol-3-phosphate acyltransferase converts LPA into phosphatidic acid (PA or 1,2-diacyl-sn-glycerol 3-phosphate) by esterifying an acyl-group to the sn-2 position of the glycerol backbone. PA is then transferred to the inner mitochondrial membrane to continue cardiolipin synthesis. Fourth, magnesium-dependent phosphatidate cytidylyltransferase catalyzes the conversion of PA into CDP-diacylglycerol. Fifth, CDP-diacylglycerol--glycerol-3-phosphate 3-phosphatidyltransferase synthesizes phosphatidylglycerophosphate (PGP). Sixth, phosphatidylglycerophosphatase and protein-tyrosine phosphatase dephosphorylates PGP to form phosphatidylglycerol (PG). Last, cardiolipin synthase catalyzes the synthesis of cardiolipin by transferring a phosphatidyl group from a second CDP-diacylglycerol to PG. It requires a divalent metal cation cofactor.

## Proteins
Phosphatidate cytidylyltransferase (Cds2, G3V8W2); Phosphatidylglycerophosphatase and protein-tyrosine phosphatase 1 (Ptpmt1, G3V7B6); CDP-diacylglycerol--glycerol-3-phosphate 3-phosphatidyltransferase (Pgs1, D4A5W8); Cardiolipin synthase (CMP-forming) (Crls1, Q5U2V5); Glycerol-3-phosphate dehydrogenase [NAD(+)] (Gpd1l, D3ZAP9); Glycerol-3-phosphate acyltransferase 2, mitochondrial (Gpat2, D3ZI76); 1-acylglycerol-3-phosphate O-acyltransferase 1

## Metabolites
CDP-DG(18:0/18:0); CDP-DG(18:1(9Z)/18:2(9Z,12Z)); CL(18:0/18:0/18:1(9Z)/18:2(9Z,12Z)); Coenzyme A; Cytidine monophosphate; Cytidine triphosphate; Dihydroxyacetone phosphate; Glycerol 3-phosphate; Hydrogen Ion; LPA(18:0/0:0); NAD; NADH; PA(18:0/18:0); PG(18:0/18:0); PGP(18:0/18:0); Phosphate; Pyrophosphate; Stearoyl-CoA; Water

## Reactions
1. NADH + Dihydroxyacetone phosphate + Hydrogen Ion => NAD + Glycerol 3-phosphate; enzyme: Glycerol-3-phosphate dehydrogenase [NAD(+)], cytoplasmic (Gpd1l)
2. Stearoyl-CoA + Glycerol 3-phosphate => Coenzyme A + LPA(18:0/0:0); enzyme: Glycerol-3-phosphate acyltransferase 2, mitochondrial (Gpat2)
3. Stearoyl-CoA + LPA(18:0/0:0) => Coenzyme A + PA(18:0/18:0); enzyme: 1-acylglycerol-3-phosphate O-acyltransferase 1
4. Transport: PA(18:0/18:0) [Mitochondrial Outer Membrane] => PA(18:0/18:0) [Mitochondrial Inner Membrane]
5. Cytidine triphosphate + PA(18:0/18:0) => Pyrophosphate + CDP-DG(18:0/18:0); enzyme: Phosphatidate cytidylyltransferase (Cds2); EC 2.7.7.41
6. CDP-DG(18:0/18:0) + Glycerol 3-phosphate => Cytidine monophosphate + PGP(18:0/18:0); enzyme: CDP-diacylglycerol--glycerol-3-phosphate 3-phosphatidyltransferase (Pgs1); EC 2.7.8.5
7. Water + PGP(18:0/18:0) => PG(18:0/18:0) + Phosphate; enzyme: Phosphatidylglycerophosphatase and protein-tyrosine phosphatase 1 (Ptpmt1)
8. PG(18:0/18:0) + CDP-DG(18:1(9Z)/18:2(9Z,12Z)) => Cytidine monophosphate + CL(18:0/18:0/18:1(9Z)/18:2(9Z,12Z)); enzyme: Cardiolipin synthase (CMP-forming) (Crls1)

## Linked pathways
Glycolysis via Dihydroxyacetone phosphate